One subsystem of Path2Models BMID000000142697, a genome-scale metabolic model of Xanthomonas oryzae pv. oryzicola BLS256: 25 reactions and 18 genes.
The model assigns no subsystems; reactions are grouped by the KEGG pathway of their KEGG reaction, so a group may be only a fragment of its pathway. Arrows are two-way because the pipeline did not curate directions.

1. dihydrofolate:NAD+ oxidoreductase, EC 1.5.1.3
   H(+) + NADH(2-) + folate ⇌ dihydrofolate(2-) + NAD(+)  (intracellular)
   Genes: XOC_0911
   KEGG R02235

2. 5,6,7,8-tetrahydrofolate:NAD+ oxidoreductase, EC 1.5.1.3
   H(+) + NADH(2-) + dihydrofolate(2-) ⇌ (6S)-5,6,7,8-tetrahydrofolate + NAD(+)  (intracellular)
   Genes: XOC_0911
   KEGG R00936

3. 5,6,7,8-tetrahydrofolate:NAD+ oxidoreductase, EC 1.5.1.3
   2 H(+) + 2 NADH(2-) + folate ⇌ (6S)-5,6,7,8-tetrahydrofolate + 2 NAD(+)  (intracellular)
   Genes: XOC_0911
   KEGG R00937

4. 5,6,7,8-tetrahydrofolate:NADP+ oxidoreductase, EC 1.5.1.3
   H(+) + dihydrofolate(2-) + NADPH ⇌ NADP(+) + (6S)-5,6,7,8-tetrahydrofolate  (intracellular)
   Genes: XOC_0911
   KEGG R00939

5. dihydrofolate:NADP+ oxidoreductase, EC 1.5.1.3
   H(+) + NADPH + folate ⇌ dihydrofolate(2-) + NADP(+)  (intracellular)
   Genes: XOC_0911
   KEGG R02236

6. 7,8-dihydropteroate:L-glutamate ligase (ADP-forming), EC 6.3.2.12, 6.3.2.17
   H(+) + dihydrofolate(2-) + ADP + phosphate ⇌ ATP + L-glutamate + 7,8-dihydropteroate  (intracellular)
   Genes: XOC_1102
   KEGG R02237

7. 2-amino-4-hydroxy-6-hydroxymethyl-7,8-dihydropteridine-diphosphate:4-aminobenzoate 2-amino-4-hydroxydihydropteridine-6-methenyltransferase, EC 2.5.1.15
   2-Amino-4-hydroxy-6-hydroxymethyl-7,8-dihydropteridine diphosphate + 4-aminobenzoate ⇌ diphosphate(3-) + 7,8-dihydropteroate  (intracellular)
   Genes: XOC_2780
   KEGG R03067

8. 2-amino-4-hydroxy-6-hydroxymethyl-7,8-dihydropteridine:4-aminobenzoate 2-amino-4-hydroxydihydropteridine-6-methenyltransferase, EC 2.5.1.15
   H2O + 7,8-dihydropteroate ⇌ 4-aminobenzoate + 2-amino-6-(hydroxymethyl)-7,8-dihydropteridin-4-ol  (intracellular)
   Genes: XOC_2780
   KEGG R03066

9. ATP:2-amino-4-hydroxy-6-hydroxymethyl-7,8-dihydropteridine 6'-pyrophosphotransferase, EC 2.7.6.3
   H(+) + 2-Amino-4-hydroxy-6-hydroxymethyl-7,8-dihydropteridine diphosphate + AMP ⇌ ATP + 2-amino-6-(hydroxymethyl)-7,8-dihydropteridin-4-ol  (intracellular)
   Genes: XOC_0746 or XOC_2168
   KEGG R03503

10. 2-amino-4-hydroxy-6-(D-erythro-1,2,3-trihydroxypropyl)-7,8-dihydropteridine glycolaldehyde-lyase, EC 4.1.2.25
   7,8-dihydroneopterin ⇌ glycolaldehyde + 2-amino-6-(hydroxymethyl)-7,8-dihydropteridin-4-ol  (intracellular)
   Genes: XOC_0551
   KEGG R03504

11. GTP 8,9-lyase (cyclic pyranopterin monophosphate-forming), EC 4.1.99.18
   H2O + GTP ⇌ diphosphate(3-) + cyclic pyranopterin monophosphate hydrate  (intracellular)
   Genes: XOC_1152 or XOC_1154
   KEGG R09394

12. R09395
   cyclic pyranopterin monophosphate hydrate + 2 a sulfur acceptor ⇌ Molybdopterin  (intracellular)
   Genes: XOC_1155 or XOC_1156
   KEGG R09395

13. Tetrahydrofolyl-[Glu](n):L-glutamate gamma-ligase (ADP-forming), EC 6.3.2.17
   Tetrahydrofolyl-[Glu](n) + ATP + L-glutamate ⇌ Tetrahydrofolyl-[Glu](n) + ADP + phosphate  (intracellular)
   Genes: XOC_1102
   KEGG R04241

14. Tetrahydrofolate:L-glutamate gamma-ligase (ADP-forming), EC 6.3.2.17
   ATP + (6S)-5,6,7,8-tetrahydrofolate + L-glutamate ⇌ a tetrahydrofolate-glutamate + ADP + phosphate  (intracellular)
   Genes: XOC_1102
   KEGG R00942

15. 5,6,7,8-tetrahydrofolate:NADP+ oxidoreductase, EC 1.5.1.3
   2 H(+) + 2 NADPH + folate ⇌ 2 NADP(+) + (6S)-5,6,7,8-tetrahydrofolate  (intracellular)
   Genes: XOC_0911
   KEGG R00940

16. 7-aminomethyl-7-carbaguanine:NADP+ oxidoreductase, EC 1.7.1.13
   3 H(+) + 7-cyano-7-deazaguanine + 2 NADPH ⇌ 7-ammoniomethyl-7-deazaguanine + 2 NADP(+)  (intracellular)
   Genes: XOC_0589
   KEGG R07605

17. GTP 8,9-hydrolase, EC 3.5.4.16
   H(+) + H2O + GTP ⇌ Formamidopyrimidine nucleoside triphosphate  (intracellular)
   Genes: XOC_0214
   KEGG R00428

18. formamidopyrimidine nucleoside triphosphate amidohydrolase, EC 3.5.4.16
   H2O + Formamidopyrimidine nucleoside triphosphate ⇌ 2 H(+) + formate + triaminopyrimidine triphosphate  (intracellular)
   Genes: XOC_0214
   KEGG R05046

19. 2,5-Diaminopyrimidine nucleoside triphosphate mutase, EC 3.5.4.16
   H(+) + triaminopyrimidine triphosphate ⇌ 2,5-Diamino-6-(5'-triphosphoryl-3',4'-trihydroxy-2'-oxopentyl)- amino-4-oxopyrimidine  (intracellular)
   Genes: XOC_0214
   KEGG R05048

20. 2-Amino-4-hydroxy-6-(erythro-1,2,3-trihydroxypropyl) dihydropteridine triphosphate hydrolase, EC 3.5.4.16
   H(+) + H2O + 7,8-dihydroneopterin 3'-triphosphate(4-) ⇌ 2,5-Diamino-6-(5'-triphosphoryl-3',4'-trihydroxy-2'-oxopentyl)- amino-4-oxopyrimidine  (intracellular)
   Genes: XOC_0214
   KEGG R04639

21. 7-carboxy-7-carbaguanine:ammonia ligase (ADP-forming), EC 6.3.4.20
   H(+) + H2O + 7-cyano-7-deazaguanine + ADP + phosphate ⇌ NH4(+) + ATP + 7-carboxy-7-deazaguanine  (intracellular)
   Genes: XOC_3346
   KEGG R09978

22. 6-carboxy-5,6,7,8-tetrahydropterin ammonia-lyase, EC 4.3.99.3
   H(+) + 6-carboxy-5,6,7,8-tetrahydropterin ⇌ NH4(+) + 7-carboxy-7-deazaguanine  (intracellular)
   Genes: XOC_3348
   KEGG R10002

23. 2-Amino-4-hydroxy-6-(erythro-1,2,3-trihydroxypropyl) dihydropteridine triphosphate phosphohydrolase (alkaline optimum), EC 3.1.3.1
   3 H2O + 7,8-dihydroneopterin 3'-triphosphate(4-) ⇌ 2 H(+) + 3 phosphate + 7,8-dihydroneopterin  (intracellular)
   Genes: XOC_0375 or XOC_0376 or XOC_1692
   KEGG R04620

24. 2-amino-4-hydroxy-6-(erythro-1,2,3-trihydroxypropyl) dihydropteridine triphosphate lyase, EC 4.2.3.12
   H(+) + triphosphate(4-) + 6-pyruvoyl-5,6,7,8-tetrahydropterin ⇌ H(+) + 7,8-dihydroneopterin 3'-triphosphate(4-)  (intracellular)
   Genes: XOC_3882
   KEGG R04286

25. 7,8-dihydroneopterin 3'-triphosphate acetaldehyde-lyase (6-carboxy-5,6,7,8-tetrahydropterin and triphosphate-forming), EC 4.1.2.50
   H(+) + H2O + 7,8-dihydroneopterin 3'-triphosphate(4-) ⇌ 2 H(+) + 6-carboxy-5,6,7,8-tetrahydropterin + triphosphate(4-) + acetaldehyde  (intracellular)
   Genes: XOC_3882
   KEGG R09959

Subsystem: Folate biosynthesis